Cardiolipin Biosynthesis CL(20:4(5Z,8Z,11Z,14Z)/18:2(9Z,12Z)/20:4(5Z,8Z,11Z,14Z)/22:6(4Z,7Z,10Z,13Z,16Z,19Z)) (SMP0079880, PW080896)

Organism: Bos taurus
Category: Metabolic

Description:
Cardiolipin (CL) is an important component of the inner mitochondrial membrane where it constitutes about 20% of the total lipid composition. It is essential for the optimal function of numerous enzymes that are involved in mitochondrial energy metabolism. (Wikipedia) Cardiolipin biosynthesis occurs mainly in the mitochondria, but there also exists an alternative synthesis route for CDP-diacylglycerol that takes place in the endoplasmic reticulum. This second route may supplement this pathway. All membrane-localized enzymes are coloured dark green in the image. First, dihydroxyacetone phosphate (or glycerone phosphate) from glycolysis is used by the cytosolic enzyme glycerol-3-phosphate dehydrogenase [NAD(+)] to synthesize sn-glycerol 3-phosphate. Second, the mitochondrial outer membrane enzyme glycerol-3-phosphate acyltransferase esterifies an acyl-group to the sn-1 position of sn-glycerol 3-phosphate to form 1-acyl-sn-glycerol 3-phosphate (lysophosphatidic acid or LPA). Third, the enzyme 1-acyl-sn-glycerol-3-phosphate acyltransferase converts LPA into phosphatidic acid (PA or 1,2-diacyl-sn-glycerol 3-phosphate) by esterifying an acyl-group to the sn-2 position of the glycerol backbone. PA is then transferred to the inner mitochondrial membrane to continue cardiolipin synthesis. Fourth, magnesium-dependent phosphatidate cytidylyltransferase catalyzes the conversion of PA into CDP-diacylglycerol. Fifth, CDP-diacylglycerol--glycerol-3-phosphate 3-phosphatidyltransferase synthesizes phosphatidylglycerophosphate (PGP). Sixth, phosphatidylglycerophosphatase and protein-tyrosine phosphatase dephosphorylates PGP to form phosphatidylglycerol (PG). Last, cardiolipin synthase catalyzes the synthesis of cardiolipin by transferring a phosphatidyl group from a second CDP-diacylglycerol to PG. It requires a divalent metal cation cofactor.

Reactions:
1. NADH + Dihydroxyacetone phosphate + Hydrogen Ion => NAD + Glycerol 3-phosphate; catalysed by Glycerol-3-phosphate dehydrogenase [NAD(+)], cytoplasmic (GPD1)
2. Arachidonyl-CoA + Glycerol 3-phosphate => Coenzyme A + LPA(20:4(5Z,8Z,11Z,14Z)/0:0); catalysed by Dihydroxyacetone phosphate acyltransferase (GNPAT)
3. Linoleoyl-CoA + LPA(20:4(5Z,8Z,11Z,14Z)/0:0) => PA(20:4(5Z,8Z,11Z,14Z)/18:2(9Z,12Z)) + Coenzyme A; catalysed by 1-acyl-sn-glycerol-3-phosphate acyltransferase delta (AGPAT4)
4. Transport: PA(20:4(5Z,8Z,11Z,14Z)/18:2(9Z,12Z)) [Mitochondrial Outer Membrane] => PA(20:4(5Z,8Z,11Z,14Z)/18:2(9Z,12Z)) [Mitochondrial Inner Membrane]
5. PA(20:4(5Z,8Z,11Z,14Z)/18:2(9Z,12Z)) + Cytidine triphosphate => CDP-DG(20:4(5Z,8Z,11Z,14Z)/18:2(9Z,12Z)) + Pyrophosphate; catalysed by Phosphatidate cytidylyltransferase 2 (CDS2); EC 2.7.7.41
6. CDP-DG(20:4(5Z,8Z,11Z,14Z)/18:2(9Z,12Z)) + Glycerol 3-phosphate => Cytidine monophosphate + PGP(20:4(5Z,8Z,11Z,14Z)/18:2(9Z,12Z)); catalysed by CDP-diacylglycerol--glycerol-3-phosphate 3-phosphatidyltransferase, mitochondrial (PGS1); EC 2.7.8.5
7. Water + PGP(20:4(5Z,8Z,11Z,14Z)/18:2(9Z,12Z)) => PG(20:4(5Z,8Z,11Z,14Z)/18:2(9Z,12Z)) + Phosphate; catalysed by Protein tyrosine phosphatase, mitochondrial 1 (PTPMT1)
8. CDP-DG(20:4(5Z,8Z,11Z,14Z)/22:6(4Z,7Z,10Z,13Z,16Z,19Z)) + PG(20:4(5Z,8Z,11Z,14Z)/18:2(9Z,12Z)) => Cytidine monophosphate + CL(20:4(5Z,8Z,11Z,14Z)/18:2(9Z,12Z)/20:4(5Z,8Z,11Z,14Z)/22:6(4Z,7Z,10Z,13Z,16Z,19Z)); catalysed by CRLS1 protein (CRLS1)

Linked pathways:
Glycolysis via Dihydroxyacetone phosphate

Proteins:
Glycerol-3-phosphate dehydrogenase [NAD(+)], cytoplasmic (GPD1, Q5EA88); Phosphatidate cytidylyltransferase 2 (CDS2, A0JNC1); Dihydroxyacetone phosphate acyltransferase (GNPAT, A4IF87); CDP-diacylglycerol--glycerol-3-phosphate 3-phosphatidyltransferase, mitochondrial (PGS1, Q2KJ28); CRLS1 protein (CRLS1, A5PJS7); Protein tyrosine phosphatase, mitochondrial 1 (PTPMT1, Q2NKZ7); 1-acyl-sn-glycerol-3-phosphate acyltransferase delta (AGPAT4, Q5E9R2)

Metabolites:
Arachidonyl-CoA; CDP-DG(20:4(5Z,8Z,11Z,14Z)/18:2(9Z,12Z)); CDP-DG(20:4(5Z,8Z,11Z,14Z)/22:6(4Z,7Z,10Z,13Z,16Z,19Z)); CL(20:4(5Z,8Z,11Z,14Z)/18:2(9Z,12Z)/20:4(5Z,8Z,11Z,14Z)/22:6(4Z,7Z,10Z,13Z,16Z,19Z)); Coenzyme A; Cytidine monophosphate; Cytidine triphosphate; Dihydroxyacetone phosphate; Glycerol 3-phosphate; Hydrogen Ion; LPA(20:4(5Z,8Z,11Z,14Z)/0:0); Linoleoyl-CoA; NAD; NADH; PA(20:4(5Z,8Z,11Z,14Z)/18:2(9Z,12Z)); PG(20:4(5Z,8Z,11Z,14Z)/18:2(9Z,12Z)); PGP(20:4(5Z,8Z,11Z,14Z)/18:2(9Z,12Z)); Phosphate; Pyrophosphate; Water